Zeatin biosynthesis in Ralstonia solanacearum CFBP2957
Subsystem of Path2Models BMID000000140953, a genome-scale metabolic model of Ralstonia solanacearum CFBP2957. It holds 1 reaction and 1 gene.
The model assigns no subsystems; reactions are grouped by the KEGG pathway of their KEGG reaction, so a group may be only a fragment of its pathway. Arrows are two-way because the pipeline did not curate directions.

reaction | equation | compartment | EC | gene rule | PMID
MNXR59223_i: delta2-isopentenyl-diphosphate:tRNA isopentenyltransferase | Dimethylallyl diphosphate + polynucleotide ⇌ diphosphate(3-) + tRNA containing 6-isopentenyladenosine | intracellular | 2.5.1.75, 2.5.1.8 | RCFBP_10834 | -